Histidine Degradation in Anaeromyxobacter dehalogenans
Subsystem of Anaeromyxobacter dehalogenans 2CP-C SEED model (ModelSEED/ProjectNotebooks), a genome-scale metabolic model of Anaeromyxobacter dehalogenans. It holds 4 reactions and 4 genes.

1. 4-imidazolone-5-propanoate amidohydrolase, EC 3.5.2.7
   H2O + 4-Imidazolone-5-propanoate -> N-Formimino-L-glutamate  (cytosol)
   Genes: peg.1502

2. N-Formimino-L-glutamate iminohydrolase, EC 3.5.3.13
   H2O + N-Formimino-L-glutamate <-> NH3 + N-Formyl-L-glutamate  (cytosol)
   Genes: peg.567

3. 4,5-Dihydro-4-oxo-5-imidazolepropanoate hydro-lyase, EC 4.2.1.49
   4-Imidazolone-5-propanoate <-> H2O + Urocanate  (cytosol)
   Genes: peg.1503

4. L-Histidine ammonia-lyase, EC 4.3.1.3
   L-Histidine -> NH3 + Urocanate  (cytosol)
   Genes: peg.1808

Genes: peg.567, peg.1502, peg.1503, peg.1808